C_beijerinckii_13821 (DriesClose/Validation-PaRMMoSaHN): tetrahydrofolate biosynthesis II
Organism: an organism or community that the file does not name
4 reactions and 2 genes.

1. 10-Formyltetrahydrofolate:L-glutamate ligase (ADP-forming) (rxn01210_c0), EC 6.3.2.12
   ATP + L-Glutamate + 10-Formyltetrahydrofolate → Phosphate + H+ + ADP + 10-Formyl-THF-L-glutamate  (cytosol)
   Genes: EGBHEG_00145

2. 2-amino-4-hydroxy-6-hydroxymethyl-7,8-dihydropteridine:4-aminobenzoate 2-amino-4-hydroxydihydropteridine-6-methenyltransferase (rxn02200_c0), EC 2.5.1.15
   ABEE + 6-hydroxymethyl dihydropterin → H2O + Dihydropteroate  (cytosol)
   Genes: EGBHEG_23990

3. 7,8-dihydropteroate:L-glutamate ligase (ADP-forming) (rxn01603_c0), EC 6.3.2.12
   ATP + L-Glutamate + Dihydropteroate → Phosphate + H+ + ADP + Dihydrofolate  (cytosol)
   Genes: EGBHEG_00145

4. 2-amino-4-hydroxy-6-hydroxymethyl-7,8-dihydropteridine-diphosphate:4-aminobenzoate 2-amino-4-hydroxydihydropteridine-6-methenyltransferase (rxn02201_c0), EC 2.5.1.15
   ABEE + 2-Amino-4-hydroxy-6-hydroxymethyl-7-8-dihydropteridinediphosphate → PPi + H+ + Dihydropteroate  (cytosol)
   Genes: EGBHEG_23990

Genes: EGBHEG_00145, EGBHEG_23990